Glycine, serine and threonine metabolism in Homo sapiens
Subsystem of blankName (saracardoso/Metabolic_Models), a genome-scale metabolic model of Homo sapiens. It holds 63 reactions and 50 genes.

1. MAR00457, EC 2.7.1.31
   ATP + glycerate -> 3-phospho-D-glycerate + ADP + H+  (cytosol)
   Genes: GLYCTK
   Evidence: PMID 16753811, 216417, 2537226, 6252205
   Rhea 23517, 23516; KEGG R01514; MetaNetX MNXR100328

2. MAR03839, EC 1.1.1.95
   3-phospho-D-glycerate + NAD+ <-> 3-phosphonooxypyruvate + H+ + NADH  (cytosol)
   Genes: PHGDH or UBAC2
   Evidence: PMID 14645240
   KEGG R01513; MetaNetX MNXR102527

3. MAR03841, EC 2.6.1.52
   3-phosphonooxypyruvate + glutamate <-> 3-phosphoserine + AKG  (cytosol)
   Genes: PSAT1
   Evidence: PMID 12633500, 6089514
   KEGG R04173; MetaNetX MNXR103225

4. MAR03843, EC 3.1.3.3
   3-phosphoserine + H2O -> Pi + serine  (cytosol)
   Genes: VPS29 or PSPH
   Evidence: PMID 4307821
   KEGG R00582; MetaNetX MNXR103260

5. MAR03845, EC 2.1.2.1
   serine + THF <-> 5,10-methylene-THF + glycine + H2O  (cytosol)
   Genes: SHMT1
   Evidence: PMID 10762066, 6821365, 8505317
   Rhea 15484, 15481; KEGG R00945; MetaNetX MNXR100142

6. MAR03901, EC 2.1.1.20
   glycine + SAM -> H+ + SAH + sarcosine  (cytosol)
   Genes: GNMT
   Evidence: PMID 9597750
   Rhea 19938, 19937; KEGG R00367; MetaNetX MNXR100391 Closed in the default model.

7. MAR04700, EC 1.5.8.4
   formaldehyde + H+ + NADPH + sarcosine <-> dimethylglycine + H2O + NADP+  (cytosol)
   Genes: PDPR or DMGDH
   KEGG R01565; MetaNetX MNXR107055

8. MAR04582, EC 2.1.4.1
   arginine + glycine <-> guanidinoacetate + ornithine  (cytosol)
   Genes: GATM
   Evidence: PMID 15465786, 9148748
   KEGG R00565; MetaNetX MNXR106585

9. Formation of Hexanoyl-Glycine (MAR11555), EC 2.3.1.13
   glycine + hexanoyl-CoA -> CoA + H+ + Hexanoyl-Glycine  (cytosol)
   Genes: GLYAT
   Evidence: PMID 500826, 8283379, 22133302, 8725270 Closed in the default model.

10. Formation of Suberyl-Glycine (MAR11562), EC 2.3.1.13
   glycine + Suberyl Coenzyme A -> CoA + H+ + Suberyl-Glycine  (cytosol)
   Genes: GLYAT
   Evidence: PMID 2775902, 947635 Closed in the default model.

11. MAR03883, EC 4.3.1.17, 4.3.1.19
   serine -> H+ + NH3 + pyruvate  (cytosol)
   Genes: SDS or SDSL or SRR
   Evidence: PMID 4433562
   KEGG R00220; MetaNetX MNXR104339 Closed in the default model.

12. MAR04198, EC 2.6.1.51
   pyruvate + serine -> alanine + hydroxypyruvate  (cytosol)
   Genes: AGXT
   Evidence: PMID 10347152, 6469715
   KEGG R00585; MetaNetX MNXR104504

13. MAR04200, EC 4.3.1.17, 4.3.1.19
   serine -> dehydroalanine + H2O  (cytosol)
   Genes: SDS or SDSL or SRR
   Evidence: PMID 4433562
   KEGG R00590; MetaNetX MNXR104344

14. MAR03974, EC 4.3.1.17, 4.3.1.19
   dehydroalanine + H2O -> H+ + NH3 + pyruvate  (cytosol)
   Genes: SDS or SDSL or SRR
   Evidence: PMID 15618015, 4156834
   KEGG R08698; MetaNetX MNXR94778 Closed in the default model.

15. MAR00460, EC 2.7.1.31
   ATP + glycerate -> 3-phospho-D-glycerate + ADP + H+  (mitochondria)
   Genes: GLYCTK
   Evidence: PMID 16753811, 216417, 2537226, 6252205
   Rhea 23517, 23516; KEGG R01514; MetaNetX MNXR100328

16. MAR03750, EC 2.3.1.13
   CoA + H+ + isobutyrylglycine -> glycine + isobutyryl-CoA  (mitochondria)
   Genes: GLYAT or GLYATL2 or GLYATL1
   Evidence: PMID 3707752
   MetaNetX MNXR103672 Closed in the default model.

17. MAR03771, EC 2.3.1.13
   CoA + H+ + isovalerylglycine <-> glycine + isovaleryl-CoA  (mitochondria)
   Genes: GLYAT or GLYATL2 or GLYATL1
   Evidence: PMID 3707752
   MetaNetX MNXR103670

18. MAR03782, EC 2.3.1.13
   2-methylbutyryl-CoA + glycine -> 2-methylbutyrylglycine + CoA + H+  (mitochondria)
   Genes: GLYAT or GLYATL2 or GLYATL1
   Evidence: PMID 3707752
   MetaNetX MNXR103671 Closed in the default model.

19. MAR03847, EC 2.3.1.29
   CoA + L-2-amino-3-oxobutanoic acid <-> acetyl-CoA + glycine  (mitochondria)
   Genes: GCAT
   Rhea 20739, 20736; KEGG R00371; MetaNetX MNXR100313

20. Acetylation of Glycine (MAR10357)
   acetyl-CoA + glycine -> CoA + H+ + Acetyl-Glycine  (mitochondria)
   Evidence: PMID 24816252

21. Acetylation of Threonine (MAR10403)
   acetyl-CoA + threonine -> CoA + H+ + Acetyl-Threonine  (mitochondria)
   Evidence: PMID 24816252 Closed in the default model.

22. Acetylation of Homoserine (MAR10444)
   acetyl-CoA + homoserine -> CoA + H+ + Acetylhomoserine  (mitochondria)
   Evidence: PMID 24816252 Closed in the default model.

23. MAR04742, EC 2.3.1.37
   glycine + H+ + succinyl-CoA -> 5-aminolevulinate + CO2 + CoA  (mitochondria)
   Genes: ALAS1 or ALAS2 or CPNE7
   Evidence: PMID 7592562
   Rhea 12922, 12921; KEGG R00830; MetaNetX MNXR95695

24. MAR04792, EC 2.1.2.1
   5,10-methylene-THF + glycine + H2O <-> serine + THF  (mitochondria)
   Genes: SHMT2
   Evidence: PMID 10762066, 6821365, 8505317
   Rhea 15484, 15481; KEGG R00945; MetaNetX MNXR100142

25. MAR08434, EC 1.8.1.4, 2.1.2.10
   S-aminomethyldihydrolipoamide + THF -> 5,10-methylene-THF + dihydrolipoamide + H+ + NH3  (mitochondria)
   Genes: DLD and GCSH and AMT and GLDC
   MetaNetX MNXR100067 Closed in the default model.

26. MAR06409, EC 1.8.1.4, 2.1.2.10
   H+ + lipoamide + NADH <-> dihydrolipoamide + NAD+  (mitochondria)
   Genes: DLD and GCSH and AMT and GLDC
   Evidence: PMID 2643922
   KEGG R01698; MetaNetX MNXR100066

27. MAR08436, EC 1.8.1.4, 2.1.2.10
   S-aminomethyldihydrolipoylprotein + THF -> 5,10-methylene-THF + dihydrolipoylprotein + H+ + NH3  (mitochondria)
   Genes: DLD and GCSH and AMT and GLDC
   KEGG R04125; MetaNetX MNXR100068, MNXR100070 Closed in the default model.

28. MAR08433, EC 1.8.1.4, 2.1.2.10
   glycine + H+ + lipoamide -> CO2 + S-aminomethyldihydrolipoamide  (mitochondria)
   Genes: DLD and GCSH and AMT and GLDC
   MetaNetX MNXR100066 Closed in the default model.

29. MAR08435, EC 1.4.4.2
   glycine + H+ + lipoylprotein -> CO2 + S-aminomethyldihydrolipoylprotein  (mitochondria)
   Genes: DLD and GCSH and AMT and GLDC
   KEGG R03425; MetaNetX MNXR100067, MNXR100069 Closed in the default model.

30. Formation of Propionyl-Glycine (MAR11502), EC 2.3.1.13
   glycine + propanoyl-CoA -> CoA + H+ + Propionyl-Glycine  (mitochondria)
   Genes: GLYAT Closed in the default model.

31. Formation of Tiglylglycine (MAR11509), EC 2.3.1.13
   glycine + tiglyl-CoA -> CoA + H+ + Tiglyl Glycine  (mitochondria)
   Genes: GLYAT Closed in the default model.

32. MAR03770, EC 1.3.8.5
   3-methylcrotonyl-CoA + FADH2 <-> FAD + isovaleryl-CoA  (mitochondria)
   Genes: ACADSB
   KEGG R04095

33. MAR03752, EC 1.3.8.5
   FADH2 + methacrylyl-CoA <-> FAD + isobutyryl-CoA  (mitochondria)
   Genes: ACADSB

34. MAR03772, EC 2.3.1.13
   3-methylcrotonoylglycine + CoA + H+ -> 3-methylcrotonyl-CoA + glycine  (mitochondria)
   Genes: GLYAT or GLYATL2 or GLYATL1
   Evidence: PMID 657530, 11406611
   MetaNetX MNXR103609 Closed in the default model.

35. MAR03784, EC 1.3.8.5
   2-methylbutyryl-CoA + FAD <-> FADH2 + tiglyl-CoA  (mitochondria)
   Genes: ACADSB

36. MAR03849, EC 1.5.3.1, 1.5.99.1
   H2O + O2 + sarcosine -> formaldehyde + glycine + H2O2  (peroxisome)
   Genes: SARDH or PIPOX
   Rhea 13314, 13313; KEGG R00610 Closed in the default model.

37. MAR04789, EC 1.4.3.3
   glycine + H2O + O2 -> glyoxalate + H+ + H2O2 + NH3  (peroxisome)
   Genes: DAO
   KEGG R00366; MetaNetX MNXR100352 Closed in the default model.

38. MAR04791, EC 2.6.1.44
   alanine + glyoxalate -> glycine + pyruvate  (peroxisome)
   Genes: AGXT
   KEGG R00369; MetaNetX MNXR95618 Closed in the default model.

39. MAR04467, EC 2.6.1.51
   pyruvate + serine -> alanine + hydroxypyruvate  (peroxisome)
   Genes: AGXT
   KEGG R00585; MetaNetX MNXR104504 Closed in the default model.

40. MAR03852, EC 1.4.3.21
   aminoacetone + H2O + O2 -> H+ + H2O2 + methylglyoxal + NH3  (cytosol)
   Genes: AOC3
   KEGG R02529; MetaNetX MNXR95149

41. MAR03856, EC 1.1.1.79, 1.1.1.81
   H+ + methylglyoxal + NADH -> D-lactaldehyde + NAD+  (cytosol)
   Genes: GRHPR
   KEGG R02527; MetaNetX MNXR101008

42. MAR03860
   H+ + L-2-amino-3-oxobutanoic acid -> aminoacetone + CO2  (mitochondria)
   KEGG R03758; MetaNetX MNXR95851

43. MAR03939, EC 2.3.1.37
   2-amino-3-oxoadipate + CoA -> glycine + succinyl-CoA  (mitochondria)
   Genes: ALAS1 or ALAS2 or CPNE7
   Evidence: PMID 7592562
   KEGG R00831 Closed in the default model.

44. MAR04199, EC 3.5.1.14
   H2O + N-acetyl-L-alanine -> acetate + alanine  (cytosol)
   Genes: ABHD14A-ACY1 or ACY1
   Evidence: PMID 9518469
   MetaNetX MNXR103710 Closed in the default model.

45. MAR04584, EC 2.7.3.2
   ATP + creatine <-> ADP + creatine-phosphate + H+  (cytosol)
   Genes: CKM or CKMT2 or CKB or CKMT1A or CKMT1B

46. MAR04696, EC 1.1.99.1
   choline + NAD+ -> betaine_aldehyde + H+ + NADH  (cytosol)
   Genes: CHDH
   KEGG R08557; MetaNetX MNXR96697

47. MAR04697, EC 1.2.1.8
   betaine_aldehyde + H2O + NAD+ -> betaine + 2 H+ + NADH  (cytosol)
   Genes: ALDH7A1
   Evidence: PMID 10505788, 7646513
   KEGG R02565; MetaNetX MNXR96237

48. MAR04699, EC 2.1.1.5
   betaine + homocysteine -> dimethylglycine + methionine  (cytosol)
   Genes: BHMT2 or BHMT
   KEGG R02821; MetaNetX MNXR96250

49. MAR04698, EC 1.2.1.8
   betaine_aldehyde + H2O + NADP+ -> betaine + 2 H+ + NADPH  (cytosol)
   Genes: ALDH7A1
   Evidence: PMID 10505788, 7646513
   KEGG R02566; MetaNetX MNXR96238

50. MAR04788, EC 2.6.1.44
   alanine + glyoxalate -> glycine + pyruvate  (mitochondria)
   Genes: AGXT2 or AGXT
   KEGG R00369; MetaNetX MNXR95618

51. MAR08437, EC 1.8.1.4, 2.1.2.10
   H+ + lipoylprotein + NADH -> dihydrolipoylprotein + NAD+  (mitochondria)
   Genes: DLD and GCSH and AMT and GLDC
   KEGG R03815; MetaNetX MNXR100069, MNXR100071 Closed in the default model.

52. MAR08439, EC 1.5.8.4
   dimethylglycine + FAD + H2O -> FADH2 + formaldehyde + sarcosine  (mitochondria)
   Genes: DMGDH
   MetaNetX MNXR97521

53. MAR08441, EC 1.1.99.1
   choline + FAD -> betaine_aldehyde + FADH2  (mitochondria)
   Genes: CHDH
   MetaNetX MNXR96702

54. MAR08440, EC 1.2.1.8
   betaine_aldehyde + H2O + NAD+ -> betaine + 2 H+ + NADH  (mitochondria)
   Genes: ALDH7A1
   KEGG R02565; MetaNetX MNXR96237

55. MAR09718, EC 2.7.1.39
   ATP + homoserine -> ADP + H+ + O-phospho-L-homoserine  (cytosol)
   KEGG R01771; MetaNetX MNXR100737

56. MAR09486, EC 4.2.3.1
   H2O + O-phospho-L-homoserine -> Pi + threonine  (cytosol)
   Genes: THNSL1
   KEGG R01466; MetaNetX MNXR104846

57. MAR04284
   threonine -> acetaldehyde + glycine  (cytosol)
   KEGG R00751; MetaNetX MNXR104833 Closed in the default model.

58. MAR04348, EC 4.3.1.19
   threonine -> 2-oxobutyrate + H+ + NH3  (cytosol)
   Genes: SDS or SDSL
   KEGG R00996; MetaNetX MNXR104714 Closed in the default model.

59. MAR08442, EC 1.2.7.2
   2-oxobutyrate + CoA + NAD+ -> CO2 + NADH + propanoyl-CoA  (cytosol)
   MetaNetX MNXR102133 Closed in the default model.

60. MAR05392, EC 6.3.2.17
   6 ATP + 6 glutamate + THF -> 6 ADP + 6 H+ + 6 Pi + THF-hexaglutamate  (cytosol)
   Genes: FPGS
   Evidence: PMID 16859665, 2645826, 2695555, 7027025, 7142207
   KEGG R00942; MetaNetX MNXR105464

61. MAR05393, EC 3.4.19.9
   6 H2O + THF-hexaglutamate -> 6 glutamate + THF  (cytosol)
   Genes: GGH
   Evidence: PMID 12909365, 16859665
   KEGG R04242; MetaNetX MNXR105465

62. MAR07702, EC 1.1.1.79, 1.1.1.81
   glyoxalate + H+ + NADPH <-> glycolate + NADP+  (cytosol)
   Genes: GRHPR
   KEGG R00465; MetaNetX MNXR100332

63. MAR07703, EC 1.1.3.15
   glycolate + O2 -> glyoxalate + H2O2  (cytosol)
   Genes: HAO1 or HAO2
   KEGG R00475; MetaNetX MNXR100338